SRR9220391.asm1 (Gibbons-Lab/2021_microbiome_course_data): Fatty Acid Degradation
Organism: an organism or community that the file does not name
8 reactions and 10 genes.
The model file names no subsystems; reactions are grouped by the subsystem or pathway that their identifiers have in BiGG, VMH, KEGG or MetaCyc, so a group may be only a fragment of its pathway.

1. Acyl-CoA dehydrogenase (butanoyl-CoA), EC 1.3.1.44, 1.3.1.9, 1.3.99.2
   Crotonoyl-CoA + H+ + Nicotinamide adenine dinucleotide - reduced => Butanoyl-CoA + Nicotinamide adenine dinucleotide  (cytosol)
   Genes: k141_51_97
   KEGG R01171; MetaNetX MNXR95305

2. Acyl-CoA dehydrogenase (hexanoyl-CoA), EC 1.3.1.44
   H+ + Trans-Hex-2-enoyl-CoA + Nicotinamide adenine dinucleotide - reduced <=> Hexanoyl-CoA (n-C6:0CoA) + Nicotinamide adenine dinucleotide  (cytosol)
   Genes: k141_110_3 or k141_51_97
   MetaNetX MNXR95308

3. Acyl-CoA dehydrogenase (octanoyl-CoA), EC 1.3.99.3
   Nicotinamide adenine dinucleotide + Octanoyl-CoA (n-C8:0CoA) <=> H+ + Nicotinamide adenine dinucleotide - reduced + Trans-Oct-2-enoyl-CoA  (cytosol)
   Genes: k141_110_3 or k141_51_97
   MetaNetX MNXR95310

4. Fatty acid  CoA ligase  tetradecanoate
   ATP + Coenzyme A + Tetradecanoate (n-C14:0) => AMP + Diphosphate + Tetradecanoyl-CoA (n-C14:0CoA)  (cytosol)
   Genes: k141_100_107 or k141_106_47 or k141_213_96 or k141_61_14
   MetaNetX MNXR99145

5. Acyl-CoA dehydrogenase (tetradecanoyl-CoA), EC 1.3.99.3
   Nicotinamide adenine dinucleotide + Tetradecanoyl-CoA (n-C14:0CoA) <=> H+ + Nicotinamide adenine dinucleotide - reduced + Trans-Tetradec-2-enoyl-CoA  (cytosol)
   Genes: k141_110_3 or k141_51_97
   MetaNetX MNXR95315

6. 3 hydroxyacyl CoA dehydratase  3 hydroxybutanoyl CoA
   (S)-3-Hydroxybutanoyl-CoA <=> (R)-3-Hydroxybutyryl-CoA  (cytosol)
   Genes: k141_100_88 or k141_151_79

7. R hydroxy acyl CoA thioesterase  C40
   (R)-3-Hydroxybutyryl-CoA + H2O => (R)-3-Hydroxybutanoate + Coenzyme A + H+  (cytosol)
   Genes: k141_169_65

8. HBCH
   (S)-3-Hydroxybutanoyl-CoA + 4 H+ => Crotonyl-CoA + H2O  (cytosol)
   Genes: k141_7_7

Genes: k141_51_97, k141_110_3, k141_100_107, k141_106_47, k141_213_96, k141_61_14, k141_100_88, k141_151_79, k141_7_7, k141_169_65